A KEGG organism pathway
Organism: Lactobacillus helveticus KLDS1.8701 (Prokaryotes > Bacteria > Bacilli > Lactobacillus)
Derived from the reference map by orthology, which does not show that the pathway is active here.

Genes:
* HUO_05460: single-stranded DNA exonuclease [K07462; EC 3.1.-.-]
* HUO_00885: single-stranded DNA-binding protein [K03111]
* HUO_00865: recombinase RecF [K03629]
* HUO_05595: DNA recombination protein RecO [K03584]
* HUO_02895: recombinase [K06187]
* HUO_08695: recombinase RecA [K03553]
* HUO_04020: DNA polymerase I [K02335; EC 2.7.7.7]
* HUO_03090: ATP-dependent DNA helicase RuvA [K03550]
* HUO_03095: ATP-dependent DNA helicase RuvB [K03551; EC 5.6.2.4]
* HUO_05130: ATP-dependent DNA helicase [K03655; EC 5.6.2.4]
* HUO_07665: exodeoxyribonuclease V subunit alpha [K03581; EC 3.1.11.5]
* HUO_06955: DNA polymerase III subunit alpha [K02337; EC 2.7.7.7]
* polC (HUO_05375): DNA polymerase III PolC [K03763; EC 2.7.7.7]
* HUO_00855: DNA polymerase III subunit beta [K02338; EC 2.7.7.7]
* HUO_02885: DNA polymerase III subunit gamma/tau [K02343; EC 2.7.7.7]
* HUO_07600: DNA polymerase III subunit delta [K02340; EC 2.7.7.7]
* HUO_02915: DNA polymerase III subunit delta [K02341; EC 2.7.7.7]
* HUO_08445: DNA polymerase III subunit alpha [K02342; EC 2.7.7.7]
* HUO_09850: 3'-5' exonuclease [K02342; EC 2.7.7.7]
* HUO_05065: primosomal protein N' [K04066; EC 5.6.2.4]

This pathway is Homologous recombination - Lactobacillus helveticus KLDS1.8701.
KEGG pathway lhd03440
Class: Genetic Information Processing > Replication and repair

Homologous recombination (HR) is essential for the accurate repair of DNA double-strand breaks (DSBs), potentially lethal lesions. HR takes place in the late S-G2 phase of the cell cycle and involves the generation of a single-stranded region of DNA, followed by strand invasion, formation of a Holliday junction, DNA synthesis using the intact strand as a template, branch migration and resolution. It is investigated that RecA/Rad51 family proteins play a central role. The breast cancer susceptibility protein Brca2 and the RecQ helicase BLM (Bloom syndrome mutated) are tumor suppressors that maintain genome integrity, at least in part, through HR.
